Path2Models BMID000000140215: Purine metabolism
Organism: Streptococcus equi subsp. equi (strain 4047)
77 reactions and 53 genes.
The model assigns no subsystems; reactions are grouped by the KEGG pathway of their KEGG reaction, so a group may be only a fragment of its pathway. Arrows are two-way because the pipeline did not curate directions.

1. ATP:pyruvate 2-O-phosphotransferase, EC 2.7.1.40
   pyruvate + ATP <-> H(+) + ADP + phosphoenolpyruvate  (intracellular)
   Genes: SEQ_1012 or SEQ_1118

2. GTP:pyruvate 2-O-phosphotransferase, EC 2.7.1.40
   H(+) + pyruvate + GTP <-> H(+) + GDP(2-) + phosphoenolpyruvate  (intracellular)
   Genes: SEQ_1012 or SEQ_1118

3. 2'-Deoxyguanosine 5'-diphosphate:oxidized-thioredoxin 2'-oxidoreductase, EC 1.17.4.1
   thioredoxin + GDP(2-) <-> thioredoxin disulfide + H2O + dGDP  (intracellular)
   Genes: SEQ_0570 or SEQ_0572 or SEQ_0886 or SEQ_0887

4. ATP:dGMP phosphotransferase, EC 2.7.4.12, 2.7.4.8
   dGDP + ADP <-> ATP + dGMP(2-)  (intracellular)
   Genes: SEQ_1780

5. 2'-Deoxyguanosine 5'-monophosphate phosphohydrolase, EC 3.1.3.2, 3.1.3.31, 3.1.3.5, 3.1.3.6, 3.6.1.11
   H2O + dGMP(2-) <-> 2'-deoxyguanosine + phosphate  (intracellular)
   Genes: SEQ_1278

6. Deoxyguanosine:orthophosphate ribosyltransferase, EC 2.4.2.1, 2.4.2.4
   guanine + 2-deoxy-alpha-D-ribose 1-phosphate(2-) <-> 2'-deoxyguanosine + phosphate  (intracellular)
   Genes: SEQ_1354

7. ATP:deoxyguanosine 5'-phosphotransferase, EC 2.7.1.113, 2.7.1.74
   H(+) + dGMP(2-) + ADP <-> ATP + 2'-deoxyguanosine  (intracellular)
   Genes: SEQ_1278

8. 2'-Deoxyguanosine 5'-triphosphate diphosphohydrolase, EC 3.5.4.25, 3.6.1.-, 3.6.1.19, 3.6.1.23, 3.6.1.55, 3.6.1.56
   H2O + dGTP(3-) <-> H(+) + diphosphate(3-) + dGMP(2-)  (intracellular)
   Genes: SEQ_1867

9. 5-phosphoribosylamine:diphosphate phospho-alpha-D-ribosyltransferase (glutamate-amidating), EC 2.4.2.14
   H2O + L-glutamine zwitterion + 5-phosphoribosyl diphosphate <-> diphosphate(3-) + 5-phosphonato-D-ribosylaminium(1-) + L-glutamate  (intracellular)
   Genes: SEQ_0027

10. Xanthosine-5'-phosphate:L-glutamine amido-ligase (AMP-forming), EC 6.3.4.1, 6.3.5.2
   H2O + 5'-xanthylate(2-) + ATP + L-glutamine zwitterion <-> 2 H(+) + diphosphate(3-) + GMP(3-) + AMP + L-glutamate  (intracellular)
   Genes: SEQ_1182

11. 5'-Phosphoribosylformylglycinamide:L-glutamine amido-ligase (ADP-forming), EC 6.3.5.3
   H2O + ATP + L-glutamine zwitterion + N(2)-formyl-N(1)-(5-phospho-D-ribosyl)glycinamide(2-) <-> H(+) + 2-(Formamido)-N1-(5-prime-phosphoribosyl)acetamidine + ADP + L-glutamate + phosphate  (intracellular)
   Genes: SEQ_0026

12. 2-(Formamido)-N1-(5-phosphoribosyl)acetamidine cyclo-ligase (ADP-forming), EC 6.3.3.1
   H(+) + ATP + 2-(Formamido)-N1-(5-prime-phosphoribosyl)acetamidine <-> H(+) + 5-amino-1-(5-phosphonato-D-ribosyl)imidazol-3-ium + ADP + phosphate  (intracellular)
   Genes: SEQ_0028

13. 5-amino-1-(5-phospho-D-ribosyl)imidazole:carbon-dioxide ligase (ADP-forming), EC 6.3.4.18
   2 H(+) + 5-carboxylatoamino-1-(5-O-phosphonato-D-ribosyl)imidazole(3-) + ADP + phosphate <-> ATP + 5-amino-1-(5-phosphonato-D-ribosyl)imidazol-3-ium + bicarbonate  (intracellular)
   Genes: SEQ_0034

14. inosine-5'-phosphate:NADP+ oxidoreductase (aminating), EC 1.6.6.8, 1.7.1.7
   2 H(+) + GMP(3-) + NADPH <-> IMP(2-) + NH4(+) + NADP(+)  (intracellular)
   Genes: SEQ_1153

15. IMP:L-aspartate ligase (GDP-forming), EC 6.3.4.4
   H(+) + IMP(2-) + L-aspartate(1-) + GTP <-> 2 H(+) + GDP(2-) + N(6)-(1,2-dicarboxylatoethyl)-AMP(4-) + phosphate  (intracellular)
   Genes: SEQ_2113

16. N6-(1,2-dicarboxyethyl)AMP AMP-lyase (fumarate-forming), EC 4.3.2.2
   AMP + fumarate(2-) <-> N(6)-(1,2-dicarboxylatoethyl)-AMP(4-)  (intracellular)
   Genes: SEQ_0037

17. ATP:GMP phosphotransferase, EC 2.7.4.8
   H(+) + GMP(3-) + ATP <-> GDP(2-) + ADP  (intracellular)
   Genes: SEQ_1780

18. polyribonucleotide:phosphate guanylyltransferase, EC 2.7.7.8
   A 3'-phosphopolynucleotide + phosphate <-> GDP(2-) + A 3'-phosphopolynucleotide  (intracellular)
   Genes: SEQ_1995

19. polyribonucleotide:phosphate adenylyltransferase, EC 2.7.7.8
   A 3'-phosphopolynucleotide + phosphate <-> A 3'-phosphopolynucleotide + ADP  (intracellular)
   Genes: SEQ_1995

20. ATP:polynucleotide adenylyltransferase, EC 2.7.7.19, 2.7.7.48, 2.7.7.6
   ATP + A 3'-phosphopolynucleotide <-> diphosphate(3-) + A 3'-phosphopolynucleotide  (intracellular)
   Genes: SEQ_0081 or SEQ_0098 or SEQ_0099 or SEQ_1779 or SEQ_1946

21. GTP:RNA guanylyltransferase (DNA-directed), EC 2.7.7.48, 2.7.7.6
   A 3'-phosphopolynucleotide + GTP <-> diphosphate(3-) + A 3'-phosphopolynucleotide  (intracellular)
   Genes: SEQ_0081 or SEQ_0098 or SEQ_0099 or SEQ_1779 or SEQ_1946

22. Deoxyadenosine 5'-triphosphate:DNA deoxynucleotidyltransferase (DNA-directed), EC 2.7.7.7
   diphosphate(3-) + DNA <-> dATP + DNA  (intracellular)
   Genes: SEQ_0002 or SEQ_0252 or SEQ_0366 or SEQ_0679 or SEQ_0703 or SEQ_1006 or SEQ_1828 or SEQ_2003

23. 2'-Deoxyadenosine 5'-triphosphate:oxydized-thioredoxin 2'-oxidoreductase, EC 1.17.4.2
   thioredoxin + ATP <-> thioredoxin disulfide + H2O + dATP  (intracellular)
   Genes: SEQ_2146

24. ATP:dADP phosphotransferase, EC 2.7.4.6
   ATP + dADP <-> dATP + ADP  (intracellular)
   Genes: SEQ_1118 or SEQ_1012

25. dATP:pyruvate 2-O-phosphotransferase, EC 2.7.1.40
   pyruvate + dATP <-> H(+) + dADP + phosphoenolpyruvate  (intracellular)
   Genes: SEQ_1012 or SEQ_1118

26. 2'-Deoxyadenosine 5'-diphosphate:oxidized-thioredoxin 2'-oxidoreductase, EC 1.17.4.1
   thioredoxin + ADP <-> thioredoxin disulfide + H2O + dADP  (intracellular)
   Genes: SEQ_0570 or SEQ_0572 or SEQ_0886 or SEQ_0887

27. ATP:dAMP phosphotransferase, EC 2.7.4.11, 2.7.4.3
   dADP + ADP <-> ATP + dAMP  (intracellular)
   Genes: SEQ_0076

28. 2'-Deoxyadenosine 5'-monophosphate phosphohydrolase, EC 3.1.3.5
   H2O + dAMP <-> 2'-deoxyadenosine + phosphate  (intracellular)
   Genes: SEQ_1278

29. Deoxyadenosine aminohydrolase, EC 3.5.4.17, 3.5.4.4
   H(+) + H2O + 2'-deoxyadenosine <-> NH4(+) + 2'-deoxyinosine  (intracellular)
   Genes: SEQ_0877

30. Deoxyinosine:orthophosphate ribosyltransferase, EC 2.4.2.1, 2.4.2.4
   hypoxanthine + 2-deoxy-alpha-D-ribose 1-phosphate(2-) <-> phosphate + 2'-deoxyinosine  (intracellular)
   Genes: SEQ_1354

31. Adenosine aminohydrolase, EC 3.5.4.4
   H(+) + H2O + adenosine <-> NH4(+) + inosine  (intracellular)
   Genes: SEQ_0877

32. Inosine 5'-monophosphate phosphohydrolase, EC 3.1.3.1, 3.1.3.31, 3.1.3.5
   inosine + phosphate <-> IMP(2-) + H2O  (intracellular)
   Genes: SEQ_1278

33. IMP:NAD+ oxidoreductase, EC 1.1.1.205
   H(+) + NADH(2-) + 5'-xanthylate(2-) <-> IMP(2-) + H2O + NAD(+)  (intracellular)
   Genes: SEQ_2230

34. IMP:diphosphate phospho-D-ribosyltransferase, EC 2.4.2.8
   hypoxanthine + 5-phosphoribosyl diphosphate <-> diphosphate(3-) + IMP(2-)  (intracellular)
   Genes: SEQ_0014

35. Inosine 5'-triphosphate pyrophosphohydrolase, EC 3.6.1.-, 3.6.1.19, 3.6.1.8
   H2O + ITP(3-) <-> H(+) + diphosphate(3-) + IMP(2-)  (intracellular)
   Genes: SEQ_1867

36. IMP 1,2-hydrolase (decyclizing), EC 2.1.2.3, 3.5.4.10
   IMP(2-) + H2O <-> 5-formamido-1-(5-phospho-D-ribosyl)imidazole-4-carboxamide(2-)  (intracellular)
   Genes: SEQ_0030

37. 10-Formyltetrahydrofolate:5'-phosphoribosyl-5-amino-4-imidazolecarboxamide formyltransferase, EC 2.1.2.3
   10-formyltetrahydrofolate(2-) + 5-amino-1-(5-phospho-D-ribosyl)imidazole-4-carboxamide(2-) <-> 5-formamido-1-(5-phospho-D-ribosyl)imidazole-4-carboxamide(2-) + (6S)-5,6,7,8-tetrahydrofolate  (intracellular)
   Genes: SEQ_0030 or SEQ_0029 or SEQ_1075

38. 5-formaminoimidazole-4-carboxamide-1-beta-D-ribofuranosyl 5'-monophosphate synthetase, EC 6.3.4.-
   ATP + 5-amino-1-(5-phospho-D-ribosyl)imidazole-4-carboxamide(2-) + formate <-> 5-formamido-1-(5-phospho-D-ribosyl)imidazole-4-carboxamide(2-) + ADP + phosphate  (intracellular)
   Genes: SEQ_0030

39. 10-Formyltetrahydrofolate:5'-phosphoribosylglycinamide formyltransferase, EC 2.1.2.2
   H(+) + N(2)-formyl-N(1)-(5-phospho-D-ribosyl)glycinamide(2-) + (6S)-5,6,7,8-tetrahydrofolate <-> 10-formyltetrahydrofolate(2-) + N(1)-(5-phospho-D-ribosyl)glycinamide(1-)  (intracellular)
   Genes: SEQ_0029 or SEQ_0030 or SEQ_1075

40. 5-Phospho-D-ribosylamine:glycine ligase (ADP-forming), EC 6.3.4.13
   H(+) + N(1)-(5-phospho-D-ribosyl)glycinamide(1-) + ADP + phosphate <-> glycine + ATP + 5-phosphonato-D-ribosylaminium(1-)  (intracellular)
   Genes: SEQ_0032

41. 5'-Inosinate phosphoribohydrolase, EC 3.2.2.12
   hypoxanthine + D-ribose 5-phosphate <-> IMP(2-) + H2O  (intracellular)
   Genes: SEQ_0014

42. AMP:diphosphate phospho-D-ribosyltransferase, EC 2.4.2.7, 2.4.2.8
   adenine + 5-phosphoribosyl diphosphate <-> diphosphate(3-) + AMP  (intracellular)
   Genes: SEQ_1425

43. Xanthosine-5'-phosphate:ammonia ligase (AMP-forming), EC 6.3.4.1, 6.3.5.2
   2 H(+) + diphosphate(3-) + GMP(3-) + AMP <-> NH4(+) + 5'-xanthylate(2-) + ATP  (intracellular)
   Genes: SEQ_1182

44. ATP:carbamate phosphotransferase, EC 2.7.2.2
   2 H(+) + carbamoyl phosphate(2-) + ADP <-> CO(2) + NH4(+) + ATP  (intracellular)
   Genes: SEQ_0602

45. XMP:pyrophosphate phosphoribosyltransferase, EC 2.4.2.22, 2.4.2.8
   9H-xanthine + 5-phosphoribosyl diphosphate <-> diphosphate(3-) + 5'-xanthylate(2-)  (intracellular)
   Genes: SEQ_0014 or SEQ_1154

46. GMP:diphosphate 5-phospho-alpha-D-ribosyltransferase, EC 2.4.2.22, 2.4.2.7, 2.4.2.8
   guanine + 5-phosphoribosyl diphosphate <-> diphosphate(3-) + GMP(3-)  (intracellular)
   Genes: SEQ_0014 or SEQ_1154 or SEQ_1425

47. Guanosine 5'-monophosphate phosphohydrolase, EC 3.1.3.1, 3.1.3.2, 3.1.3.25, 3.1.3.31, 3.1.3.5, 3.1.3.6, 3.6.1.11
   guanosine + phosphate <-> GMP(3-) + H2O  (intracellular)
   Genes: SEQ_1278

48. GTP diphosphohydrolase (diphosphate-forming), EC 3.5.4.25, 3.6.1.19, 3.6.1.55, 3.6.1.8, 3.6.1.9
   H2O + GTP <-> H(+) + diphosphate(3-) + GMP(3-)  (intracellular)
   Genes: SEQ_1867

49. Deoxyguanosine 5'-triphosphate:DNA deoxynucleotidyltransferase (DNA-directed), EC 2.7.7.7
   diphosphate(3-) + DNA <-> dGTP(3-) + DNA  (intracellular)
   Genes: SEQ_0002 or SEQ_0252 or SEQ_0366 or SEQ_0679 or SEQ_0703 or SEQ_1006 or SEQ_1828 or SEQ_2003

50. ATP:dGDP phosphotransferase, EC 2.7.4.6
   H(+) + ATP + dGDP <-> dGTP(3-) + ADP  (intracellular)
   Genes: SEQ_1118 or SEQ_1012

51. 2'-Deoxyguanosine 5'-triphosphate:oxydized-thioredoxin 2'-oxidoreductase, EC 1.17.4.2
   thioredoxin + GTP <-> thioredoxin disulfide + H2O + dGTP(3-)  (intracellular)
   Genes: SEQ_2146

52. dGTP:pyruvate 2-O-phosphotransferase, EC 2.7.1.40
   pyruvate + dGTP(3-) <-> H(+) + dGDP + phosphoenolpyruvate  (intracellular)
   Genes: SEQ_1012 or SEQ_1118

53. XTP pyrophosphohydrolase, EC 3.6.1.-, 3.6.1.19
   H(+) + diphosphate(3-) + 5'-xanthylate(2-) <-> XTP(3-) + H2O  (intracellular)
   Genes: SEQ_1867

54. 2'-Deoxyinosine-5'-triphosphate pyrophosphohydrolase, EC 3.6.1.-, 3.6.1.19
   dITP + H2O <-> H(+) + diphosphate(3-) + dIMP  (intracellular)
   Genes: SEQ_1867

55. 1-(5'-Phosphoribosyl)-5-amino-4-imidazolecarboxamide:pyrophosphate phosphoribosyltransferase, EC 2.4.2.7
   5-phosphoribosyl diphosphate + 5-amino-4-imidazolecarboxyamide <-> diphosphate(3-) + 5-amino-1-(5-phospho-D-ribosyl)imidazole-4-carboxamide(2-)  (intracellular)
   Genes: SEQ_1425

56. 1-(5'-Phosphoribosyl)-5-amino-4-(N-succinocarboxamide)-imidazole AMP-lyase, EC 4.3.2.2
   (2S)-2-[5-amino-1-(5-O-phosphonato-beta-D-ribosyl)imidazole-4-carboxamido]succinate <-> 5-amino-1-(5-phospho-D-ribosyl)imidazole-4-carboxamide(2-) + fumarate(2-)  (intracellular)
   Genes: SEQ_0037

57. Xanthosine 5'-phosphate phosphohydrolase, EC 3.1.3.5
   H2O + 5'-xanthylate(2-) <-> xanthosine + phosphate  (intracellular)
   Genes: SEQ_1278

58. Xanthosine:orthophosphate ribosyltransferase, EC 2.4.2.-, 2.4.2.1
   9H-xanthine + alpha-D-ribose 1-phosphate(2-) <-> xanthosine + phosphate  (intracellular)
   Genes: SEQ_1354

59. inosine:phosphate alpha-D-ribosyltransferase, EC 2.4.2.1, 2.4.2.15, 2.4.2.44
   hypoxanthine + alpha-D-ribose 1-phosphate(2-) <-> inosine + phosphate  (intracellular)
   Genes: SEQ_1354

60. Deoxyadenosine:orthophosphate ribosyltransferase, EC 2.4.2.1, 2.4.2.4
   adenine + 2-deoxy-alpha-D-ribose 1-phosphate(2-) <-> 2'-deoxyadenosine + phosphate  (intracellular)
   Genes: SEQ_1354

61. ATP:deoxyadenosine 5'-phosphotransferase, EC 2.7.1.74, 2.7.1.76
   H(+) + dAMP + ADP <-> ATP + 2'-deoxyadenosine  (intracellular)
   Genes: SEQ_1278

62. ATP:GDP phosphotransferase, EC 2.7.4.6, 2.7.4.8
   H(+) + GTP + ADP <-> ATP + GDP(2-)  (intracellular)
   Genes: SEQ_1118 or SEQ_1012

63. ATP:D-ribose-5-phosphate diphosphotransferase, EC 2.7.6.1
   H(+) + AMP + 5-phosphoribosyl diphosphate <-> ATP + D-ribose 5-phosphate  (intracellular)
   Genes: SEQ_0020 or SEQ_1141

64. D-Ribose 1,5-phosphomutase, EC 5.4.2.2, 5.4.2.7
   alpha-D-ribose 1-phosphate(2-) <-> D-ribose 5-phosphate  (intracellular)
   Genes: SEQ_1355 or SEQ_1067

65. ADP-ribose ribophosphohydrolase, EC 3.6.1.-, 3.6.1.13, 3.6.1.21, 3.6.1.53
   H2O + ADP-D-ribose <-> 2 H(+) + AMP + D-ribose 5-phosphate  (intracellular)
   Genes: SEQ_1664

66. 1-(5-Phosphoribosyl)-5-amino-4-carboxyimidazole:L-aspartate ligase (ADP-forming), EC 6.3.2.6
   H(+) + (2S)-2-[5-amino-1-(5-O-phosphonato-beta-D-ribosyl)imidazole-4-carboxamido]succinate + ADP + phosphate <-> ATP + L-aspartate(1-) + 5-amino-1-(5-phosphonato-D-ribosyl)imidazole-4-carboxylate  (intracellular)
   Genes: SEQ_0025

67. 5-carboxyamino-1-(5-phospho-D-ribosyl)imidazole carboxymutase, EC 5.4.99.18
   5-amino-1-(5-phosphonato-D-ribosyl)imidazole-4-carboxylate <-> 5-carboxylatoamino-1-(5-O-phosphonato-D-ribosyl)imidazole(3-)  (intracellular)
   Genes: SEQ_0033

68. ATP:ADP phosphatransferase, EC 2.4.2.12, 2.7.4.6, 3.6.4.10
   ATP + ADP <-> ATP + ADP  (intracellular)
   Genes: SEQ_1118 or SEQ_1012

69. ATP:AMP phosphotransferase, EC 2.7.4.3
   AMP + ATP <-> 2 ADP  (intracellular)
   Genes: SEQ_0076

70. ATP:IDP phosphotransferase, EC 2.7.4.6
   H(+) + ATP + IDP <-> ITP(3-) + ADP  (intracellular)
   Genes: SEQ_1118

71. ATP:GTP 3'-diphosphotransferase, EC 2.7.6.5
   H(+) + AMP + guanosine 3'-diphosphate 5'-triphosphate <-> ATP + GTP  (intracellular)
   Genes: SEQ_1143 or SEQ_2016

72. ATP:dIDP phosphotransferase, EC 2.7.4.6
   dIDP + ATP <-> dITP + ADP  (intracellular)
   Genes: SEQ_1118

73. ATP:adenosine 5'-phosphotransferase, EC 2.7.1.20, 2.7.1.74
   H(+) + AMP + ADP <-> adenosine + ATP  (intracellular)
   Genes: SEQ_1278

74. Adenosine 5'-monophosphate phosphohydrolase, EC 3.1.3.1, 3.1.3.2, 3.1.3.31, 3.1.3.5, 3.1.3.6, 3.6.1.11, 3.6.1.5, 3.6.1.9
   adenosine + phosphate <-> AMP + H2O  (intracellular)
   Genes: SEQ_1278

75. Adenosine:phosphate alpha-D-ribosyltransferase, EC 2.4.2.1, 2.4.2.28
   adenosine + phosphate <-> adenine + alpha-D-ribose 1-phosphate(2-)  (intracellular)
   Genes: SEQ_1354

76. Adenosine ribohydrolase, EC 3.2.2.1, 3.2.2.7, 3.2.2.8
   H2O + adenosine <-> adenine + beta-D-ribose  (intracellular)
   Genes: SEQ_1354

77. guanosine:phosphate alpha-D-ribosyltransferase, EC 2.4.2.1, 2.4.2.15
   guanine + alpha-D-ribose 1-phosphate(2-) <-> guanosine + phosphate  (intracellular)
   Genes: SEQ_1354